Phosphatidylinositol signaling system in Saccharomyces cerevisiae S288C
Subsystem of Model Exported from COBRA Toolbox (hongzhonglu/yeast_GEM_multi_omics_analysis), a genome-scale metabolic model of Saccharomyces cerevisiae S288C. It holds 4 reactions and 1 gene.

1. 4PP-IP5 pyrophosphorylation to 4,5-PP2-IP4
   4-diphospho-1D-myo-inositol pentakisphosphate + ATP + H+ → 4,5-bis(diphospho)-1D-myo-inositol tetrakisphosphate + ADP  (cytoplasm)
   Genes: KCS1
   Note: model.S(601,57) curated (PR #222) | model.S(610,57) curated (PR #222)

2. 5-diphosphoinositol-1,2,3,4,6-pentakisphosphate synthase
   ATP + myo-inositol hexakisphosphate → 5-diphospho-1D-myo-inositol pentakisphosphate + ADP  (cytoplasm)
   Genes: KCS1
   Note: model.S(601,66) curated (PR #222)

3. 6PP-IP5 pyrophosphorylation to 5,6-PP2-IP4
   6-diphospho-1D-myo-inositol pentakisphosphate + ATP + H+ → 5,6-bis(diphospho)-1D-myo-inositol tetrakisphosphate + ADP  (cytoplasm)
   Genes: KCS1
   Note: alternative MetaNetX ID MNXR112453 (PR #220) | alternative KEGG ID R08964 (PR #220) | model.S(601,76) curated (PR #222) | model.S(610,76) curated (PR #222)

4. diphosphoinositol-1,3,4,6-tetrakisphosphate synthase
   ATP + 2 H+ + myo-inositol 1,3,4,5,6-pentakisphosphate + 2 phosphate → 5,6-bis(diphospho)-1D-myo-inositol tetrakisphosphate + ADP + 2 H2O  (cytoplasm)
   Genes: KCS1
   Note: model.S(601,315) curated (PR #222)